Arnold2014 (HAHerrmann/FluxSamplingComparison): aspartate synthesis
Organism: Arabidopsis thaliana
5 reactions and 11 genes.

1. Asp aminotransferase, EC 2.6.1.1
   Oxaloacetate + Glutamate <-> alpha-Ketoglutarate, 2-Oxoglutarate + Aspartate  (cytosol)
   Genes: ACS12 [AT5G51690] or ACS10 [AT1G62960] or ASP4 [AT1G62800] or ASP2 [AT5G19550]

2. Asp aminotransferase, EC 2.6.1.1
   Oxaloacetate + Glutamate <-> alpha-Ketoglutarate, 2-Oxoglutarate + Aspartate  (chloroplast)
   Genes: AAT [AT2G22250] or ASP5 [AT4G31990]

3. Asp aminotransferase, EC 2.6.1.1
   Oxaloacetate + Glutamate <-> alpha-Ketoglutarate, 2-Oxoglutarate + Aspartate  (mitochondrion)
   Genes: ASP3 [AT5G11520] or ASP1 [AT2G30970]

4. Asp aminotransferase, EC 2.6.1.1
   Glutamate + Oxaloacetate <-> alpha-Ketoglutarate, 2-Oxoglutarate + Aspartate  (peroxisome)
   Genes: ASP3 [AT5G11520]

5. Asnase_c, EC 3.5.1.1
   H2O, water + Asparagine -> Aspartate + Ammonia  (cytosol)
   Genes: 2*(ASPGA1 [AT5G08100]) and 2*(ASPGB1 [AT3G16150])